One subsystem of KBase model GCF_000344805.1, a genome-scale metabolic model of Bradyrhizobium oligotrophicum S58: 6 reactions and 5 genes.
The model file names no subsystems; reactions are grouped by the subsystem or pathway that their identifiers have in BiGG, VMH, KEGG or MetaCyc, so a group may be only a fragment of its pathway.

- ATP + Toxopyrimidine <-> ADP + H+ + 4-Amino-5-phosphomethyl-2-methylpyrimidine in the cytosol. ATP:4-amino-5-hydroxymethyl-2-methylpyrimidine 5-phosphotransferase (EC 2.7.1.49), encoded by thiD [S58_RS12500]. KEGG R03471.
- ATP + H+ + 4-Amino-5-phosphomethyl-2-methylpyrimidine <-> ADP + 4-Amino-2-methyl-5-diphosphomethylpyrimidine in the cytosol. ATP:4-amino-2-methyl-5-phosphomethylpyrimidine phosphotransferase (EC 2.7.4.7), encoded by thiD [S58_RS12500]. KEGG R04509.
- 4-Methyl-5--2-phosphoethyl-thiazole + 4-Amino-2-methyl-5-diphosphomethylpyrimidine <-> PPi + Thiamine phosphate in the cytosol. 2-methyl-4-amino-5-hydroxymethylpyrimidine-diphosphate:4-methyl-5-(2-phosphoethyl)-thiazole 2-methyl-4-aminopyridine-5-methenyltransferase (EC 2.5.1.3), encoded by S58_RS09320. KEGG R03223.
- ATP + H+ + Thiamine phosphate <-> ADP + TPP in the cytosol. ATP:thiamin-phosphate phosphotransferase (EC 2.7.4.16), encoded by thiL [S58_RS16280]. KEGG R00617.
- Glycine -> 3 H+ + Iminoglycine in the cytosol. glycine oxidase (EC 1.4.3.19), encoded by S58_RS09335. KEGG R07463.
- Pyruvate + H+ + Glyceraldehyde3-phosphate -> CO2 + 1-deoxy-D-xylulose5-phosphate in the cytosol. 1-Deoxy-D-xylulose-5-phosphate pyruvate-lyase (carboxylating) (EC 2.2.1.7), encoded by dxs [S58_RS26290]. KEGG R05636.

Subsystem: Thiamine metabolism